One subsystem of AGORA 1.03 Dorea formicigenerans ATCC 27755, a genome-scale metabolic model of Dorea formicigenerans ATCC 27755: 18 reactions and 24 genes.

1. aspartate kinase, irreversible
   L-aspartate(1-) + ATP → 4-Phospho-L-aspartate + ADP  (cytosol)
   Genes: 411461.4.peg.1429 or 411461.4.peg.620

2. aspartate-semialdehyde dehydrogenase, EC 1.2.1.11
   L-Aspartate 4-semialdehyde + NADP+ + phosphate ⇌ 4-Phospho-L-aspartate + H+ + NADPH  (cytosol)
   Genes: 411461.4.peg.1506

3. choline dehydrogenase, EC 1.1.1, 1.1.1.1
   Choline + NAD+ → betaine aldehyde + H+ + NADH  (cytosol)
   Genes: g.1356.peg.534

4. homoserine dehydrogenase (NADH)
   L-homoserine + NAD+ ⇌ L-Aspartate 4-semialdehyde + H+ + NADH  (cytosol)
   Genes: 411461.4.peg.621 or 411461.4.peg.755

5. homoserine dehydrogenase (NADPH), EC 1.1.1.3
   L-homoserine + NADP+ ⇌ L-Aspartate 4-semialdehyde + H+ + NADPH  (cytosol)
   Genes: 411461.4.peg.621 or 411461.4.peg.755

6. homoserine kinase, EC 2.7.1.39
   ATP + L-homoserine → ADP + H+ + O-phosphonato-L-homoserine(2-)  (cytosol)
   Genes: 411461.4.peg.1873

7. Threonine Synthase, EC 4.2.3.1
   H2O + O-phosphonato-L-homoserine(2-) → phosphate + L-threonine  (cytosol)
   Genes: 411461.4.peg.2136

8. Threonine aldolase
   L-threonine → acetaldehyde + Glycine  (cytosol)
   Genes: 411461.4.peg.1100

9. 5-aminolevulinate synthase
   Glycine + H+ + Succinyl-CoA → 5-Amino-4-oxopentanoate + CO2 + CoA  (cytosol)

10. glycine-cleavage complex, EC 1.4.4.2
   Glycine + H+ + Lipoylprotein → S-Aminomethyldihydrolipoylprotein + CO2  (cytosol)
   Genes: (g.1356.peg.1681 or g.1356.peg.1534) or (g.1356.peg.1333 or g.1356.peg.1988)

11. glycine cleavage complex, EC 2.1.2.10
   S-Aminomethyldihydrolipoylprotein + 5,6,7,8-Tetrahydrofolate → Dihydrolipolprotein + 5,10-Methylenetetrahydrofolate + Ammonium  (cytosol)
   Genes: (g.1356.peg.1518 and g.1356.peg.1590) or g.1356.peg.1233

12. glycine-cleavage complex, EC 1.8.1.4
   Dihydrolipolprotein + NAD+ → H+ + Lipoylprotein + NADH  (cytosol)
   Genes: g.1356.peg.1054 or (g.1356.peg.1590 and unknown gene) or ((g.1356.peg.1681 or g.1356.peg.1534) and (g.1356.peg.1333 or g.1356.peg.1988) and g.1356.peg.1590)

13. L-Threonine Deaminase, EC 4.3.1.19
   L-threonine → 2-Oxobutanoate + Ammonium  (cytosol)
   Genes: 411461.4.peg.1335

14. 3-Phospho-D-glycerateNAD+ 2-oxidoreductase
   3-Phospho-D-glycerate + NAD+ ⇌ 3-phosphonatooxypyruvate(3-) + H+ + NADH  (cytosol)
   Genes: 411461.4.peg.377 or 411461.4.peg.532

15. Phosphoserine Transaminase, EC 2.6.1.52
   3-phosphonatooxypyruvate(3-) + L-glutamate(1-) → 2-Oxoglutarate + O-Phospho-L-serine  (cytosol)
   Genes: 411461.4.peg.533

16. Phosphoserine Phosphatase (L-Serine), EC 3.1.3.3
   H2O + O-Phospho-L-serine → phosphate + L-serine  (cytosol)

17. glycine hydroxymethyltransferase
   L-serine + 5,6,7,8-Tetrahydrofolate → Glycine + H2O + 5,10-Methylenetetrahydrofolate  (cytosol)
   Genes: 411461.4.peg.1950 or 411461.4.peg.804

18. serine-pyruvate aminotransferase, EC 2.6.1.51
   pyruvate + L-serine ⇌ L-alanine + 3-hydroxypyruvate  (cytosol)
   Genes: g.1356.peg.1165 and g.1356.peg.1165

Subsystem: Glycine, serine, alanine, and threonine metabolism